Path2Models BMID000000141595: Amino sugar and nucleotide sugar metabolism
Organism: Nitratifractor salsuginis (strain DSM 16511 / JCM 12458 / E9I37-1)
30 reactions and 41 genes.
The model assigns no subsystems; reactions are grouped by the KEGG pathway of their KEGG reaction, so a group may be only a fragment of its pathway. Arrows are two-way because the pipeline did not curate directions.

1. GDP-L-fucose:NADP+ 4-oxidoreductase (3,5-epimerizing), EC 1.1.1.271
   H(+) + GDP-4-dehydro-6-deoxy-alpha-D-mannose(2-) + NADPH <-> GDP-beta-L-fucose(2-) + NADP(+)  (intracellular)
   Genes: Nitsa_2036

2. UDP-N-acetylmuramate:NADP+ oxidoreductase, EC 1.1.1.158
   H(+) + UDP-N-acetyl-3-O-(1-carboxylatovinyl)-alpha-D-glucosamine + NADPH <-> NADP(+) + UDP-N-acetyl-alpha-D-muramate  (intracellular)
   Genes: Nitsa_0195 or MetaCyc_GHWN_209_MONOMER

3. CDP-4-dehydro-3,6-dideoxy-D-glucose:NADP+ 3-oxydoreductase, EC 1.17.1.1
   H(+) + CDP-4-dehydro-6-deoxy-D-glucose(2-) + NADPH <-> CDP-4-dehydro-3,6-dideoxy-D-glucose(2-) + H2O + NADP(+)  (intracellular)
   Genes: Nitsa_2037

4. CDP-4-dehydro-3,6-dideoxy-D-glucose:NAD+ 3-oxydoreductase, EC 1.17.1.1
   H(+) + NADH(2-) + CDP-4-dehydro-6-deoxy-D-glucose(2-) <-> CDP-4-dehydro-3,6-dideoxy-D-glucose(2-) + H2O + NAD(+)  (intracellular)
   Genes: Nitsa_2037

5. UDP-N-acetylmuramate:NADP+ oxidoreductase, EC 1.1.1.158
   H(+) + NADH(2-) + UDP-N-acetyl-3-O-(1-carboxylatovinyl)-alpha-D-glucosamine <-> UDP-N-acetyl-alpha-D-muramate + NAD(+)  (intracellular)
   Genes: Nitsa_0195

6. R06894, EC 1.1.1.-
   H2O + 2 NAD(+) + UDP-N-acetyl-alpha-D-galactosamine <-> 2 H(+) + H(+) + 2 NADH(2-) + UDP-N-2-acetamido-2-deoxy-alpha-D-glucuronate  (intracellular)
   Genes: Nitsa_1731

7. UDP-glucose 4-epimerase, EC 5.1.3.2
   UDP-D-glucose(2-) <-> UDP-alpha-D-galactose  (intracellular)
   Genes: Nitsa_1404 or MetaCyc_GHWN_1435_MONOMER

8. UDP-glucose:alpha-D-galactose-1-phosphate uridylyltransferase, EC 2.7.7.12
   alpha-D-galactose 1-phosphate(2-) + UDP-D-glucose(2-) <-> alpha-D-glucose 1-phosphate(2-) + UDP-alpha-D-galactose  (intracellular)
   Genes: Nitsa_0988 or MetaCyc_GHWN_1015_MONOMER

9. alpha-D-Glucose 1-phosphate 1,6-phosphomutase, EC 5.4.2.10, 5.4.2.2, 5.4.2.5, 5.4.2.6, 5.4.2.8
   alpha-D-glucose 6-phosphate(2-) <-> alpha-D-glucose 1-phosphate(2-)  (intracellular)
   Genes: Nitsa_1006 or MetaCyc_GHWN_1033_MONOMER or MetaCyc_GHWN_1436_MONOMER

10. UTP:alpha-D-glucose-1-phosphate uridylyltransferase, EC 2.7.7.9
   H(+) + diphosphate(3-) + UDP-D-glucose(2-) <-> H(+) + UTP (3-) + alpha-D-glucose 1-phosphate(2-)  (intracellular)
   Genes: Nitsa_0627 or Nitsa_1406 or MetaCyc_GHWN_648_MONOMER or MetaCyc_GHWN_1437_MONOMER

11. CTP:alpha-D-glucose-1-phosphate cytidylyltransferase, EC 2.7.7.33
   H(+) + diphosphate(3-) + CDP-D-glucose(2-) <-> H(+) + CTP(3-) + alpha-D-glucose 1-phosphate(2-)  (intracellular)
   Genes: Nitsa_2031 or MetaCyc_GHWN_2078_MONOMER

12. ATP:alpha-D-glucose-1-phosphate adenylyltransferase, EC 2.7.7.27
   H(+) + ATP + alpha-D-glucose 1-phosphate(2-) <-> diphosphate(3-) + ADP-D-glucose  (intracellular)
   Genes: MetaCyc_GHWN_1018_MONOMER

13. GTP:alpha-D-mannose-1-phosphate guanylyltransferase, EC 2.7.7.13
   H(+) + GTP + alpha-D-mannose 1-phosphate(2-) <-> diphosphate(3-) + GDP-alpha-D-mannose  (intracellular)
   Genes: Nitsa_0991 or Nitsa_1420

14. GDP:D-mannose-1-phosphate guanylyltransferase, EC 2.7.7.22
   H(+) + GDP-alpha-D-mannose + phosphate <-> H(+) + GDP(2-) + alpha-D-mannose 1-phosphate(2-)  (intracellular)
   Genes: Nitsa_0991 or Nitsa_1420 or MetaCyc_GHWN_1451_MONOMER

15. D-mannose 6-phosphate 1,6-phosphomutase, EC 5.4.2.8
   alpha-D-mannose 1-phosphate(2-) <-> D-mannopyranose 6-phosphate(2-)  (intracellular)
   Genes: Nitsa_0991 or Nitsa_1405

16. UTP:N-acetyl-alpha-D-glucosamine-1-phosphate uridylyltransferase, EC 2.7.7.23
   H(+) + diphosphate(3-) + UDP-N-acetyl-alpha-D-glucosamine(2-) <-> H(+) + UTP (3-) + N-acetyl-alpha-D-glucosamine 1-phosphate(2-)  (intracellular)
   Genes: Nitsa_0886 or MetaCyc_GHWN_911_MONOMER

17. Acetyl-CoA:D-glucosamine-1-phosphate N-acetyltransferase, EC 2.3.1.157
   H(+) + CoA + N-acetyl-alpha-D-glucosamine 1-phosphate(2-) <-> acetyl-CoA(4-) + alpha-D-glucosamine 1-phosphate(1-)  (intracellular)
   Genes: Nitsa_0886 or MetaCyc_GHWN_911_MONOMER

18. D-Glucosamine 1-phosphate 1,6-phosphomutase, EC 5.4.2.10, 5.4.2.2
   alpha-D-glucosamine 1-phosphate(1-) <-> 2-ammonio-2-deoxy-D-glucopyranose 6-phosphate(1-)  (intracellular)
   Genes: Nitsa_2089 or MetaCyc_GHWN_2137_MONOMER

19. L-glutamine:D-fructose-6-phosphate isomerase (deaminating), EC 2.6.1.16
   L-glutamine zwitterion + beta-D-fructofuranose 6-phosphate(2-) <-> 2-ammonio-2-deoxy-D-glucopyranose 6-phosphate(1-) + L-glutamate  (intracellular)
   Genes: Nitsa_0569 or Nitsa_0870 or MetaCyc_GHWN_586_MONOMER

20. D-glucosamine-6-phosphate aminohydrolase (ketol isomerizing), EC 3.5.99.6
   H2O + 2-ammonio-2-deoxy-D-glucopyranose 6-phosphate(1-) <-> NH4(+) + beta-D-fructofuranose 6-phosphate(2-)  (intracellular)
   Genes: Nitsa_0870 or Nitsa_0569

21. alpha-D-Glucose 6-phosphate ketol-isomerase, EC 5.3.1.9
   beta-D-fructofuranose 6-phosphate(2-) <-> alpha-D-glucose 6-phosphate(2-)  (intracellular)
   Genes: Nitsa_1007 or MetaCyc_GHWN_1034_MONOMER

22. ATP:alpha-D-glucose 6-phosphotransferase, EC 2.7.1.1, 2.7.1.2
   H(+) + alpha-D-glucose 6-phosphate(2-) + ADP <-> ATP + alpha-D-glucose  (intracellular)
   Genes: Nitsa_0987

23. Polyphosphate:D-glucose 6-phosphotransferase, EC 2.7.1.63
   an oligophosphate + alpha-D-glucose <-> an oligophosphate + alpha-D-glucose 6-phosphate(2-)  (intracellular)
   Genes: Nitsa_0987

24. UTP:alpha-D-galactose-1-phosphate uridylyltransferase, EC 2.7.7.10
   H(+) + diphosphate(3-) + UDP-alpha-D-galactose <-> H(+) + UTP (3-) + alpha-D-galactose 1-phosphate(2-)  (intracellular)
   Genes: Nitsa_0988

25. UDP-glucuronate 4-epimerase, EC 5.1.3.6
   UDP-alpha-D-galacturonate <-> UDP-alpha-D-glucuronate(3-)  (intracellular)
   Genes: Nitsa_1999

26. UDP-glucuronate 5'-epimerase, EC 5.1.3.12
   UDP-alpha-D-glucuronate(3-) <-> UDP-L-iduronate(3-)  (intracellular)
   Genes: MetaCyc_GHWN_2045_MONOMER

27. UDP-N-acetyl-D-glucosamine 2-epimerase, EC 3.2.1.-, 3.2.1.183, 5.1.3.14
   H2O + UDP-N-acetyl-alpha-D-glucosamine(2-) <-> H(+) + UDP + N-acetyl-alpha-D-mannosamine  (intracellular)
   Genes: Nitsa_1713

28. UDP-N-acetyl-D-glucosamine 2-epimerase, EC 5.1.3.14
   UDP-N-acetyl-alpha-D-glucosamine(2-) <-> UDP-N-acetyl-alpha-D-mannosamine  (intracellular)
   Genes: Nitsa_1713 or MetaCyc_GHWN_1751_MONOMER

29. Phosphoenolpyruvate:UDP-N-acetyl-D-glucosamine 1-carboxyvinyl-transferase, EC 2.5.1.7
   UDP-N-acetyl-alpha-D-glucosamine(2-) + phosphoenolpyruvate <-> UDP-N-acetyl-3-O-(1-carboxylatovinyl)-alpha-D-glucosamine + phosphate  (intracellular)
   Genes: Nitsa_1088 or MetaCyc_GHWN_1117_MONOMER

30. CDPglucose 4,6-hydro-lyase, EC 4.2.1.45
   CDP-4-dehydro-6-deoxy-D-glucose(2-) + H2O <-> CDP-D-glucose(2-)  (intracellular)
   Genes: Nitsa_2032 or MetaCyc_GHWN_2079_MONOMER

Genes: Nitsa_1007, MetaCyc_GHWN_1034_MONOMER, Nitsa_1006, MetaCyc_GHWN_1033_MONOMER, MetaCyc_GHWN_1436_MONOMER, Nitsa_0987, Nitsa_0627, Nitsa_1406, MetaCyc_GHWN_648_MONOMER, MetaCyc_GHWN_1437_MONOMER, Nitsa_0991, Nitsa_1405, Nitsa_2036, Nitsa_1420, Nitsa_1404, MetaCyc_GHWN_1435_MONOMER, Nitsa_0988, MetaCyc_GHWN_1015_MONOMER, Nitsa_0569, Nitsa_0870, MetaCyc_GHWN_586_MONOMER, Nitsa_2031, MetaCyc_GHWN_2078_MONOMER, Nitsa_1999, Nitsa_0886, MetaCyc_GHWN_911_MONOMER, Nitsa_1713, Nitsa_2089, MetaCyc_GHWN_2137_MONOMER, MetaCyc_GHWN_1751_MONOMER, Nitsa_1088, MetaCyc_GHWN_1117_MONOMER, Nitsa_0195, MetaCyc_GHWN_209_MONOMER, Nitsa_2032, MetaCyc_GHWN_2079_MONOMER, Nitsa_1731, Nitsa_2037, MetaCyc_GHWN_1451_MONOMER, MetaCyc_GHWN_1018_MONOMER, MetaCyc_GHWN_2045_MONOMER